# Selenocompound metabolism - Campylobacter jejuni subsp. jejuni IA3902
KEGG pathway cji00450
Organism: Campylobacter jejuni subsp. jejuni IA3902 (Prokaryotes > Bacteria > Campylobacterota > Campylobacter)
Derived from the reference map by orthology, which does not show that the pathway is active here.
Class: Metabolism > Metabolism of other amino acids

[Reactions]
- Hydrogen selenide => Selenophosphoric acid. ATP + Hydrogen selenide + H2O <=> AMP + Selenophosphoric acid + Orthophosphate (R03595, EC 2.7.9.3). Catalysed by selenide, water dikinase: selD (CJSA_1426).
- L-Seryl-tRNA(Sec) + Selenophosphoric acid => L-Selenocysteinyl-tRNA(Sec). L-Seryl-tRNA(Sec) + Selenophosphoric acid <=> L-Selenocysteinyl-tRNA(Sec) + Orthophosphate (R08219, EC 2.9.1.1). Catalysed by L-seryl-tRNA(Ser) seleniumtransferase: selA (CJSA_1312).
- Selenate => Adenylyl selenate. ATP + Selenate <=> Diphosphate + Adenylyl selenate (R04929, EC 2.7.7.4). Catalysed by sulfate adenylyltransferase: CJSA_1521.
- L-Selenocystathionine => Selenohomocysteine. L-Selenocystathionine + H2O <=> Selenohomocysteine + Ammonia + Pyruvate (R04941, EC 4.4.1.13). Catalysed by cysteine-S-conjugate beta-lyase: metC (CJSA_1325).
- Selenohomocysteine => L-Selenomethionine. Selenohomocysteine + 5-Methyltetrahydropteroyltri-L-glutamate <=> L-Selenomethionine + Tetrahydropteroyltri-L-glutamate (R09365, EC 2.1.1.14). Catalysed by 5-methyltetrahydropteroyltriglutamate--homocysteine methyltransferase: metE (CJSA_1139).
- L-Selenomethionine => Selenomethionyl-tRNA(Met). ATP + L-Selenomethionine + tRNA(Met) <=> AMP + Diphosphate + Selenomethionyl-tRNA(Met) (R04773, EC 6.1.1.10). Catalysed by methionyl-tRNA synthetase: metG (CJSA_0793).
- Selenite => Hydrogen selenide. Hydrogen selenide + 3 NADP+ + 3 H2O <=> Selenite + 3 NADPH + 5 H+ (R03596, EC 1.8.1.9). Catalysed by thioredoxin reductase (NADPH): trxB (CJSA_0137), CJSA_0526.
- Methylselenic acid => Methaneselenol. 2 NADPH + 2 H+ + Methylselenic acid <=> 2 NADP+ + 2 H2O + Methaneselenol (R09372, EC 1.8.1.9). Catalysed by thioredoxin reductase (NADPH): trxB, CJSA_0526.
